A KEGG organism pathway
Organism: Marinobacter sp. BSs20148 (Prokaryotes > Bacteria > other Gammaproteobacteria > Marinobacter)
Derived from the reference map by orthology, which does not show that the pathway is active here.

Reactions:
  1,3,4,6-Tetrachloro-1,4-cyclohexadiene => 2,4,5-Trichloro-2,5-cyclohexadiene-1-ol. 1,3,4,6-Tetrachloro-1,4-cyclohexadiene + H2O <=> 2,4,5-Trichloro-2,5-cyclohexadiene-1-ol + Hydrochloric acid (R05369, EC 3.8.1.5). Catalysed by haloalkane dehalogenase: mhpC (MRBBS_3794).
  2,4,5-Trichloro-2,5-cyclohexadiene-1-ol => 2,5-Dichloro-2,5-cyclohexadiene-1,4-diol. 2,4,5-Trichloro-2,5-cyclohexadiene-1-ol + H2O <=> 2,5-Dichloro-2,5-cyclohexadiene-1,4-diol + Hydrochloric acid (R05370, EC 3.8.1.5). Catalysed by haloalkane dehalogenase: mhpC.
  2,5-Dichloro-carboxymethylenebut-2-en-4-olide => 2,5-Dichloro-4-oxohex-2-enedioate. 2,5-Dichloro-carboxymethylenebut-2-en-4-olide + H2O <=> 2,5-Dichloro-4-oxohex-2-enedioate (R06835, EC 3.1.1.45). Catalysed by carboxymethylenebutenolidase: yghX (MRBBS_1319).
  cis-2-Chloro-4-carboxymethylenebut-2-en-1,4-olide => 2-Chloromaleylacetate. cis-2-Chloro-4-carboxymethylenebut-2-en-1,4-olide + H2O <=> 2-Chloromaleylacetate (R05511, EC 3.1.1.45). Catalysed by carboxymethylenebutenolidase: yghX.
  trans-4-Carboxymethylenebut-2-en-4-olide => 2-Maleylacetate. trans-4-Carboxymethylenebut-2-en-4-olide + H2O <=> 2-Maleylacetate (R06838, EC 3.1.1.45). Catalysed by carboxymethylenebutenolidase: yghX.
  cis-4-Carboxymethylenebut-2-en-4-olide => 2-Maleylacetate. cis-4-Carboxymethylenebut-2-en-4-olide + H2O <=> 2-Maleylacetate (R03893, EC 3.1.1.45). Catalysed by carboxymethylenebutenolidase: yghX.
  Protoanemonin => cis-Acetylacrylate. Protoanemonin + H2O <=> cis-Acetylacrylate (R05510, EC 3.1.1.45). Catalysed by carboxymethylenebutenolidase: yghX.
  beta-1,2,3,4,5,6-Hexachlorocyclohexane => beta-2,3,4,5,6-Pentachlorocyclohexanol. beta-1,2,3,4,5,6-Hexachlorocyclohexane + H2O <=> beta-2,3,4,5,6-Pentachlorocyclohexanol + Hydrochloric acid (R07669, EC 3.8.1.5). Catalysed by haloalkane dehalogenase: mhpC.
  beta-2,3,4,5,6-Pentachlorocyclohexanol => beta-2,3,5,6-Tetrachloro-1,4-cyclohexanediol. beta-2,3,4,5,6-Pentachlorocyclohexanol + H2O <=> beta-2,3,5,6-Tetrachloro-1,4-cyclohexanediol + Hydrochloric acid (R07670, EC 3.8.1.5). Catalysed by haloalkane dehalogenase: mhpC.
  2,3,5-Trichlorodienelactone => 2,3,5-Trichloromaleylacetate. 2,3,5-Trichlorodienelactone + H2O <=> 2,3,5-Trichloromaleylacetate (R09136, EC 3.1.1.45). Catalysed by carboxymethylenebutenolidase: yghX.

This pathway is Chlorocyclohexane and chlorobenzene degradation - Marinobacter sp. BSs20148.
KEGG pathway mbs00361
Class: Metabolism > Xenobiotics biodegradation and metabolism
